iIS312_Amastigote (SBRG/bigg_models_data): Transport, Glycosomal
Organism: an organism or community that the file does not name
14 reactions.

reaction | equation | compartment | EC | gene rule | PMID
cytoplasm2glycosome,glyc | Glycerol [cytosol] <-> Glycerol [glycosome] | several | - | - | -
cytoplasm2glycosome,glucose | b DASH D DASH glucose c [cytosol] <-> b DASH D DASH glucose x [glycosome] | several | - | - | -
cytoplasm2glycosome,13dpg | 3-Phospho-D-glyceroyl phosphate [glycosome] -> 3-Phospho-D-glyceroyl phosphate [cytosol] | several | - | - | -
cytoplasm2glycosome,mal DASH L | mal DASH L x [glycosome] <-> mal DASH L c [cytosol] | several | - | - | -
cytoplasm2glycosome,glucose | a DASH D DASH glucose c [cytosol] <-> a DASH D DASH glucose x [glycosome] | several | - | - | -
CO2glycosomaltransport | CO2 [cytosol] <-> CO2 [glycosome] | several | - | - | -
cytoplasm2glycosome,dhap,glyc3p | Dihydroxyacetone phosphate [glycosome] + Glycerol 3-phosphate [cytosol] <-> Dihydroxyacetone phosphate [cytosol] + Glycerol 3-phosphate [glycosome] | several | - | - | -
cytoplasm2glycosome,pep | Phosphoenolpyruvate [cytosol] <-> Phosphoenolpyruvate [glycosome] | several | - | - | -
cytoplasm2glycosome,3pg | 3-Phospho-D-glycerate [glycosome] -> 3-Phospho-D-glycerate [cytosol] | several | - | - | -
pyruvateglycosomaltransport | Pyruvate [glycosome] -> Pyruvate [cytosol] | several | - | - | -
H2Otransport,glycosomal | H2O [cytosol] <-> H2O [glycosome] | several | - | - | -
cytoplasm2glycosome,succ | Succinate [glycosome] -> Succinate [cytosol] | several | - | - | -
Phosphatetransporter,peroxisome | Phosphate [cytosol] <-> Phosphate [glycosome] | several | - | - | -
hydrogentransporter,peroxisome | H+ [glycosome] <-> H+ [cytosol] | several | - | - | -